Organism: Saccharomyces cerevisiae S288C
Source: YMDB

## Proteins
Probable 1-acyl-sn-glycerol-3-phosphate acyltransferase (SLC1, YDL052C, P33333); Glycerol-3-phosphate O-acyltransferase 1 (GPT1, YBL011W, P32784); Glycerol-3-phosphate O-acyltransferase 2 (GPT2, YKR067W, P36148); Lysophospholipid acyltransferase (ALE1, YOR175C, Q08548); CDP-diacylglycerol--glycerol-3-phosphate 3-phosphatidyltransferase (PGS1, YCL004W, P25578); Phosphatidate cytidylyltransferase (CDS1, YBR029C, P38221); Cardiolipin synthase (CRD1, YDL142C, Q07560); Lipase 5 (TGL5, YOR081C, Q12043); Lipase 4 (TGL4, YKR089C, P36165); Phosphatidylglycerophosphatase GEP4, mitochondrial (GEP4, YHR100C, P38812); Taz1p (N1NWI7); Cld1p (N1P9W4); Mitochondrial distribution and morphology protein 35 (MDM35, YKL053C-A, O60200); Mitochondrial distribution and morphology protein 10 (MDM10, YAL010C, P18409); Maintenance of mitochondrial morphology protein 1 (MMM1, YLL006W, P41800); Mitochondrial distribution and morphology protein 34 (MDM34, YGL219C, P53083); Phosphatidate cytidylyltransferase, mitochondrial (TAM41, YGR046W, P53230); Protein UPS1, mitochondrial (UPS1, YLR193C, Q05776); Lysophosphatidic acid:oleoyl-CoA acyltransferase 1 (LOA1, YPR139C, Q06508); Mitochondrial distribution and morphology protein 12 (MDM12, YOL009C, Q92328)

## Metabolites
Coenzyme A; Glycerol 3-phosphate; Pyrophosphate; LPA(16:0/0:0); Cytidine triphosphate; Palmityl-CoA; Dihydroxyacetone phosphate; Cytidine monophosphate; NADPH; NADP; hexadec-2-enoyl-CoA; palmitoyl-CoA; hydron; water; phosphate; PA(16:0/16:1(9Z)); CL(10:0/16:1(11Z)/18:1(11Z)/22:1(11Z)); 1-MLCL(0:0/16:0/16:0/16:0); 2-MLCL(16:0/16:0/16:0/0:0); CDP-DG(10:0/16:1(11Z)); CDP-DG(16:0/16:0); PA(10:0/16:1(11Z)); PGP(16:0/16:0); PG(16:0/16:0); Glycerone phosphate

## Reactions of these enzymes among the pathway's metabolites
1. CDP-DG(16:0/16:0) + Glycerol 3-phosphate => PGP(16:0/16:0) + hydron + Cytidine monophosphate; enzyme: CDP-diacylglycerol--glycerol-3-phosphate 3-phosphatidyltransferase (PGS1)
2. PGP(16:0/16:0) + water => phosphate + PG(16:0/16:0); enzyme: Phosphatidylglycerophosphatase GEP4, mitochondrial (GEP4)
3. PG(16:0/16:0) + CDP-DG(16:0/16:0) => Cytidine monophosphate + Hydrogen Ion + CL(10:0/16:1(11Z)/18:1(11Z)/22:1(11Z)); enzyme: Cardiolipin synthase (CRD1)
4. CL(10:0/16:1(11Z)/18:1(11Z)/22:1(11Z)) => 1-MLCL(0:0/16:0/16:0/16:0); enzyme: Cld1p (N1P9W4)
5. PA(10:0/16:1(11Z)) + Hydrogen Ion + Cytidine triphosphate => Pyrophosphate + CDP-DG(10:0/16:1(11Z)); enzyme: Phosphatidate cytidylyltransferase (CDS1), Phosphatidate cytidylyltransferase, mitochondrial (TAM41)
6. CDP-DG(10:0/16:1(11Z)) + Glycerol 3-phosphate => PGP(16:0/16:0) + Hydrogen Ion + Cytidine monophosphate; enzyme: CDP-diacylglycerol--glycerol-3-phosphate 3-phosphatidyltransferase (PGS1)
7. 2-MLCL(16:0/16:0/16:0/0:0) => CL(10:0/16:1(11Z)/18:1(11Z)/22:1(11Z)); enzyme: Taz1p (N1NWI7)

Pathway: Cardiolipin Biosynthesis CL(10:0/16:1(11Z)/18:1(11Z)/22:1(11Z)) (PW005389)